Path2Models BMID000000141839: Chlorocyclohexane and chlorobenzene degradation
Organism: Escherichia coli O6:K15:H31 (strain 536 / UPEC)
6 reactions and 3 genes.
The model assigns no subsystems; reactions are grouped by the KEGG pathway of their KEGG reaction, so a group may be only a fragment of its pathway. Arrows are two-way because the pipeline did not curate directions.

reaction | equation | compartment | EC | gene rule | PMID
MNXR60298_i: 4-carboxymethylenebut-2-en-4-olide lactonohydrolase | H2O + trans-dienelactone <=> H(+) + maleylacetate | intracellular | 3.1.1.45 | ECP_3085 or ECP_4039 or MetaCyc_GIY5_4071_MONOMER | -
MNXR10798_i: 4-Carboxymethylenebut-2-en-4-olide lactonohydrolase | H2O + 4-carboxylatomethylenebut-2-en-4-olide <=> H(+) + maleylacetate | intracellular | 3.1.1.45 | ECP_3085 or ECP_4039 or MetaCyc_GIY5_4071_MONOMER | -
MNXR60296_i: 4-carboxymethylenebut-2-en-4-olide lactonohydrolase | H2O + 2,5-dichloro-trans-dienelactone <=> H(+) + 2,5-dichloro-4-oxohex-2-enedioate(2-) | intracellular | 3.1.1.45 | ECP_3085 or ECP_4039 | -
MNXR16163_i: R05511 | H2O + cis-2-chloro-4-carboxylatomethylenebut-2-en-1,4-olide <=> H(+) + 2-chloromaleylacetate | intracellular | 3.1.1.45 | ECP_3085 or ECP_4039 | -
MNXR41907_i: Protoanemonin lactonohydrolase | H2O + protoanemonin <=> H(+) + cis-Acetylacrylate | intracellular | 3.1.1.45 | ECP_3085 or ECP_4039 | -
MNXR61046_i: 2,3,5-trichlorodienelactone lactonohydrolase | H2O + 2,3,5-Trichlorodienelactone <=> H(+) + 2,3,5-trichloromaleylacetic acid | intracellular | 3.1.1.45 | ECP_3085 or ECP_4039 | -

Genes: ECP_3085, ECP_4039, MetaCyc_GIY5_4071_MONOMER